Caulobacter_AP07_pacbio.gbk_genome_proteins_newids (pranjan77/syncom_tests), a genome-scale metabolic model of an organism or community that the file does not name: subsystems with one or two reactions
The model file names no subsystems; reactions are grouped by the subsystem or pathway that their identifiers have in BiGG, VMH, KEGG or MetaCyc, so a group may be only a fragment of its pathway.

1. 1,3-propanediol dehydrogenase
   H+ + L-Lactaldehyde + NADPH <=> 1,3-Propanediol + NADP+  (cytosol)
Subsystem: Alternate Carbon

1. 3-Aminopropanoate 2-oxoglutarate aminotransferase
   2-Oxoglutarate + Beta-Alanine <=> L-Glutamate + Malonate semialdehyde  (cytosol)
Subsystem: Alanine, aspartate and glutamate metabolism

1. Tripeptide (LalaDgluMdap) transport via ABC system (periplasm)
   L-alanine-D-glutamate-meso-2,6-diaminoheptanedioate [periplasm] + ATP [cytosol] + H2O [cytosol] => L-alanine-D-glutamate-meso-2,6-diaminoheptanedioate [cytosol] + ADP [cytosol] + H+ [cytosol] + Phosphate [cytosol]
   Genes: Caulobacter_AP07_pacbio_PROKKA_01842
2. UDP-N-acetylmuramate:L-alanyl-gamma-D-glutamyl-meso-diaminopimelate ligase
   L-alanine-D-glutamate-meso-2,6-diaminoheptanedioate + ATP + UDP-N-acetylmuramate => ADP + H+ + Phosphate + UDP-N-acetylmuramoyl-L-alanyl-D-gamma-glutamyl-meso-2,6-diaminopimelate  (cytosol)
Subsystem: Murein Recycling

1. Aldehyde dehydrogenase  4 hydroxyphenylacetaldehyde  NAD, EC 1.2.1.53
   4-Hydroxyphenylacetaldehyde + H2O + NAD+ <=> 4-Hydroxyphenylacetate + 2 H+ + NADH  (cytosol)
Subsystem: Aromatic Acid Breakdown

1. 4 hydroxy benzyl alcohol dehydrogenase
   4-Hydroxy-benzyl alcohol + NAD+ <=> 4-Hydroxybenzaldehyde + H+ + NADH  (cytosol)
Subsystem: Cofactor and Prosthetic Group Biosynthesis, Thiamine Metabolism

1. 4HGLSD, EC 1.2.1.88
   L 4 Hydroxyglutamate semialdehyde + H2O + NAD+ <=> L erythro 4 Hydroxyglutamate + 2 H+ + NADH  (cytosol)
2. OXACOAL, EC 6.2.1.8
   ATP + CoA + Oxalate <=> AMP + Oxalyl-CoA + Diphosphate  (cytosol)
Subsystem: Glyoxylate Metabolism

1. 5-hydroxybenzimidazole synthase
   5-amino-1-(5-phospho-D-ribosyl)imidazole => 5-hydroxybenzimidazole + Formate + Ammonium + Phosphate  (cytosol)
2. 5-hydroxybenzimidazole methyltransferase
   5-hydroxybenzimidazole + 2 S-Adenosyl-L-methionine + NADPH => 2 S-Adenosyl-L-homocysteine + 5,6-Dimethylbenzimidazole + H2O + H+ + NADP+  (cytosol)
Subsystem: Vitamins and Cofactor Biosynthesis

1. Alpha-N-arabinofuranosidase
   Alpha-L-Arabinan (3 subunits) + 2 H2O => 3 L-Arabinose  (extracellular space)
Subsystem: Pentose and glucuronate interconversions

1. N-Acetylneuraminate pyruvate-lyase, EC 2.5.1.56
   N-Acetyl-D-mannosamine + H2O + Phosphoenolpyruvate <=> N-Acetylneuraminate + Phosphate  (cytosol)
   Genes: Caulobacter_AP07_pacbio_PROKKA_04564
Subsystem: Murein Biosynthesis

1. Adenosine kinase
   Adenosine + DGTP => AMP + DGDP + H+  (cytosol)
Subsystem: Purine synthesis

1. 2 aminoethylphosphonate pyruvate transaminase, EC 2.6.1.37
   2-Aminoethylphosphonate + Pyruvate => Phosphonoacetaldehyde + L-Alanine + H+  (cytosol)
Subsystem: aminophosphonate metabolism

1. Branched-chain-amino-acid transaminase
   (S)-3-Methyl-2-oxopentanoate + L-Glutamate <=> 2-Oxoglutarate + L-Isoleucine  (cytosol)
   Genes: Caulobacter_AP07_pacbio_PROKKA_04658
2. D-alanine transaminase, EC 2.6.1.21
   2-Oxoglutarate + D-Alanine <=> D-Glutamate + Pyruvate  (cytosol)
   Genes: Caulobacter_AP07_pacbio_PROKKA_01372
Subsystem: Stickland Reaction

1. Alcohol dehydrogenase  glycerol  NADP, EC 1.1.1.2, 1.1.1.21, 1.1.1.372, 1.1.1.72
   D-Glyceraldehyde + H+ + NADPH <=> Glycerol + NADP+  (cytosol)
   Genes: Caulobacter_AP07_pacbio_PROKKA_03266 or Caulobacter_AP07_pacbio_PROKKA_04127 or Caulobacter_AP07_pacbio_PROKKA_04713
Subsystem: Glycerolipid metabolism

1. Alcohol dehydrogenase Propanal, EC 1.1.1.1, 1.1.1.2, 1.1.1.202, 1.1.1.21, 1.1.1.51
   H+ + NADH + Propanal <=> NAD+ + 1-Propanol  (cytosol)
2. Methylmalonate-semialdehyde dehydrogenase (propanol), EC 1.2.1.87
   CoA + NAD+ + Propanal => H+ + NADH + Propanoyl-CoA  (cytosol)
Subsystem: 1 2 Propanediol Catabolism

1. Aminoacetaldehyde oxidation
   Aminoacetaldehyde + H2O + NAD+ <=> Glycine + 2 H+ + NADH  (cytosol)
   Genes: Caulobacter_AP07_pacbio_PROKKA_04666
2. Metanesulfonate reductase  NADPH2, EC 1.8.2.2
   Methanethiol + 3 H2O + 3 NADP+ <=> 4 H+ + Methanesulfonate + 3 NADPH  (cytosol)
Subsystem: Sulfur metabolism

1. APAT_1
   ATP + Propionate (n-C3:0) <=> Propionyladenylate + Diphosphate  (cytosol)
   Genes: Caulobacter_AP07_pacbio_PROKKA_03691
2. PACPT_1
   CoA + Propionyladenylate <=> AMP + Propanoyl-CoA  (cytosol)
   Genes: Caulobacter_AP07_pacbio_PROKKA_03691
Subsystem: Propanoate metabolism

1. B alanine pyruvate aminotransferase, EC 2.6.1.18
   Beta-Alanine + Pyruvate <=> L-Alanine + Malonate semialdehyde  (cytosol)
   Genes: Caulobacter_AP07_pacbio_PROKKA_04786
Subsystem: beta-Alanine metabolism

1. Arginine/ornithine antiporter
   L-Arginine [extracellular space] + Ornithine [cytosol] <=> L-Arginine [cytosol] + Ornithine [extracellular space]
Subsystem: ARG transport

1. DABA aminotransferase
   L-2,4-Diaminobutanoate + 2-Oxoglutarate + H+ <=> L-Aspartate 4-semialdehyde + L-Glutamate  (cytosol)
   Genes: Caulobacter_AP07_pacbio_PROKKA_04952
2. L aspartate semialdehyde dehydrogenase  NADP
   L-Aspartate 4-semialdehyde + H2O + NADP+ => L-Aspartate + 2 H+ + NADPH  (cytosol)
   Genes: Caulobacter_AP07_pacbio_PROKKA_04938
Subsystem: Alternate Carbon and Nitrogen source, Ectoine Metabolism

1. Carboxymycobactin Fe loading reaction  spontaneous
   Carboxymycobactin T (R=8 carbon, final carbon is carboxyl group) + Iron (Fe3+) => Iron(III) chelated carboxymycobactin T (R=8 carbon, final carbon is carboxyl group)  (extracellular space)
   Genes: none (spontaneous)
2. Mycobactin Fe loading reaction  spontaneous
   Iron (Fe3+) + Mycobactin T => Iron III chelated mycobactin T  (extracellular space)
   Genes: none (spontaneous)
Subsystem: Iron uptake and metabolism

1. MNXR26399
   Carbon monoxide + 2 Oxidized ferredoxin + H2O <=> CO2 + 2 Reduced ferredoxin + 2 H+  (cytosol)
Subsystem: Carbon metabolism

1. Cysteine desulfurase
   L-Cysteine <=> L-Alanine + Sulfur  (cytosol)
   Genes: Caulobacter_AP07_pacbio_PROKKA_05069
2. Serine O-acetyltransferase, EC 2.3.1.30
   Acetyl-CoA + L-Serine <=> O-Acetyl-L-serine + CoA  (cytosol)
   Genes: Caulobacter_AP07_pacbio_PROKKA_02602
Subsystem: Cysteine Metabolism

1. Dihydrofolate:NAD+ oxidoreductase, EC 1.5.1.3
   Folate + H+ + NADH => 7,8-Dihydrofolate + NAD+  (cytosol)
Subsystem: Folate biosynthesis

1. Dihydrofolate reductase (NAD+), EC 1.5.1.3
   7,8-Dihydrofolate + H+ + NADH => NAD+ + 5,6,7,8-Tetrahydrofolate  (cytosol)
Subsystem: One carbon pool by folate

1. Dihydoorotic acid dehydrogenase, EC 1.3.1.14
   NADH + Orotate + H+ => (S)-Dihydroorotate + NAD+  (cytosol)
Subsystem: Pyrimidine Biosynthesis

1. DHR_1
   N-Carbamoyl-L-aspartate + H+ <=> (S)-Dihydroorotate + H2O  (cytosol)
Subsystem: Pyrimidine metabolism (De novo)

1. D Lysine2 oxoglutarate aminotransferase
   2-Oxoglutarate + D-Lysine <=> 6-Amino-2-oxohexanoate + D-Glutamate  (cytosol)
2. D Lysinepyruvate aminotransferase
   D-Lysine + Pyruvate <=> 6-Amino-2-oxohexanoate + D-Alanine  (cytosol)
Subsystem: Lysine metabolism

1. Dihydrouracil dehydrogenase (NADP), EC 1.3.1.2
   5,6-dihydrouracil + NADP+ <=> H+ + NADPH + Uracil  (cytosol)
Subsystem: Pyrimidine catabolism

1. Enolase-phosphatase E1, EC 3.1.3.77
   2,3-diketo-5-methylthio-1-phosphopentane + H2O => 1,2-Dihydroxy-5-(methylthio)pent-1-en-3-one + Phosphate  (cytosol)
Subsystem: Methionine Salvage

1. Beta-fructofuranosidase
   H2O + Alpha,alpha'-Trehalose 6-phosphate <=> D-Fructose + D-Glucose 6-phosphate  (cytosol)
Subsystem: Starch and sucrose metabolism

1. Ferredoxin---NADP+ reductase, EC 1.18.1.2
   2 Reduced ferredoxin + H+ + NADP+ <=> 2 Oxidized ferredoxin + NADPH  (cytosol)
Subsystem: Photosynthesis

1. Gluconate 2 dehydrogenase  periplasm
   D-Gluconate [periplasm] + Ubiquinone-8 [cytosol] <=> 2-Dehydro-D-gluconate [periplasm] + Ubiquinol-8 [cytosol]
   Genes: Caulobacter_AP07_pacbio_PROKKA_02412 and Caulobacter_AP07_pacbio_PROKKA_04495 and Caulobacter_AP07_pacbio_PROKKA_04496
Subsystem: Glycolysis

1. Galactose 1 phosphate uridylyltransferase, EC 2.7.7.10, 2.7.7.64
   Alpha-D-Galactose 1-phosphate + H+ + UTP <=> Diphosphate + UDPgalactose  (cytosol)
Subsystem: Galactose metabolism

1. GDOCBIK
   Adenosyl cobinamide + GTP <=> Adenosyl cobinamide phosphate + GDP + H+  (cytosol)
   Genes: Caulobacter_AP07_pacbio_PROKKA_01567
Subsystem: Vitamin B12 and protoheme metabolism

1. Glucoronate dehydrogenase
   D-Glucuronate + H2O + NAD+ <=> D-Glucarate + 2 H+ + NADH  (cytosol)
   Genes: Caulobacter_AP07_pacbio_PROKKA_00915
Subsystem: Alternate Carbon, Ascorbate and Aldarate Metabolism

1. Glutamate dehydrogenase (NADP), EC 1.4.1.13, 1.4.1.3, 1.4.1.4
   L-Glutamate + H2O + NADP+ <=> 2-Oxoglutarate + H+ + NADPH + Ammonium  (cytosol)
   Genes: Caulobacter_AP07_pacbio_PROKKA_03857 and Caulobacter_AP07_pacbio_PROKKA_03859
2. UDP N acetylglucosamine diphosphorylase, EC 2.7.7.23
   N-Acetyl-D-glucosamine 1-phosphate + H+ + UTP <=> Diphosphate + UDP-N-acetyl-D-galactosamine  (cytosol)
   Genes: Caulobacter_AP07_pacbio_PROKKA_00268
Subsystem: Glutamate metabolism

1. Gylcine dehydrogenase (deamidating)
   Glyoxylate + H+ + NADH + Ammonium => Glycine + H2O + NAD+  (cytosol)
   Genes: Caulobacter_AP07_pacbio_PROKKA_04066
Subsystem: Photorespiration/Glyoxylate Degredation

1. Glyoxalase I; Ni-dependent, EC 4.4.1.5
   (R)-S-Lactoylglutathione <=> Reduced glutathione + Methylglyoxal  (cytosol)
   Genes: Caulobacter_AP07_pacbio_PROKKA_01019
Subsystem: Calvin cycle/Pentose phosphate pathway

1. Glutathione peroxidase, EC 1.11.1.9
   2 Reduced glutathione + Hydrogen peroxide => Oxidized glutathione + 2 H2O  (extracellular space)
Subsystem: Glutathione metabolism

1. Bidirectional [NiFe] Hydrogenase, EC 1.12.1.3, 1.12.1.5
   H+ + NADPH <=> Hydrogen + NADP+  (cytosol)
Subsystem: Hydrogen production

1. 3-hydroxyadipyl-CoA dehydrogenase
   (3S)-3-Hydroxyadipyl-CoA => Hydrogen + 3-Oxoadipyl-CoA  (cytosol)
Subsystem: Phenylacetyl-CoA pathway

1. Hydroxymethylglutaryl CoA synthase, EC 2.3.3.10
   Acetoacetyl-CoA + Acetyl-CoA + H2O => CoA + H+ + Hydroxymethylglutaryl CoA  (cytosol)
   Genes: Caulobacter_AP07_pacbio_PROKKA_01786
Subsystem: Cholesterol metabolism

1. Hydroxymethylglutaryl-CoA lyase, EC 4.1.3.4
   Hydroxymethylglutaryl CoA => Acetoacetate + Acetyl-CoA  (cytosol)
   Genes: Caulobacter_AP07_pacbio_PROKKA_04430
2. MECDPDH4E
   2-C-methyl-D-erythritol 2,4-cyclodiphosphate + Reduced ferredoxin + H+ <=> Oxidized ferredoxin + 1-hydroxy-2-methyl-2-(E)-butenyl 4-diphosphate + H2O  (cytosol)
Subsystem: Terpenoid backbone biosynthesis

1. Isocitrate dehydrogenase (NAD), EC 1.1.1.286, 1.1.1.41
   Isocitrate + NAD+ <=> 2-Oxoglutarate + CO2 + NADH  (cytosol)
Subsystem: Citrate cycle (TCA cycle)

1. Ketol-acid reductoisomerase
   (S)-2-Aceto-2-hydroxybutanoate => (R)-3-Hydroxy-3-methyl-2-oxopentanoate  (cytosol)
   Genes: Caulobacter_AP07_pacbio_PROKKA_02261
2. Ketol-acid reductoisomerase, (R)-2,3-Dihydroxy-3-methylpentanoate forming
   (R)-3-Hydroxy-3-methyl-2-oxopentanoate + H+ + NADPH => (R)-2,3-Dihydroxy-3-methylpentanoate + NADP+  (cytosol)
   Genes: Caulobacter_AP07_pacbio_PROKKA_02261
Subsystem: Amino acid metabolism: Valine, Leucine and Isoleucine biosynthesis

1. Lacaldehyde reductase (R-propane-1,2-diol forming), EC 1.1.1.77
   H+ + D-Lactaldehyde + NADH <=> (R)-Propane-1,2-diol + NAD+  (cytosol)
Subsystem: Methylglyoxal Metabolism

1. Malate synthase, EC 2.3.3.9
   Acetyl-CoA + Glyoxylate + H2O => CoA + H+ + L-Malate  (cytosol)
   Genes: Caulobacter_AP07_pacbio_PROKKA_01553
2. Malic enzyme (NAD), EC 1.1.1.38, 1.1.1.39
   L-Malate + NAD+ => CO2 + NADH + Pyruvate  (cytosol)
   Genes: Caulobacter_AP07_pacbio_PROKKA_00008
Subsystem: Anaplerotic Reactions

1. 2C-methyl-D-erythritol 2,4 cyclodiphosphate dehydratase
   2-C-methyl-D-erythritol 2,4-cyclodiphosphate + H+ => 1-hydroxy-2-methyl-2-(E)-butenyl 4-diphosphate + H2O  (cytosol)
Subsystem: Polyprenyl Metabolism

1. NAD kinase  dTTP, EC 2.7.1.23
   DTTP + NAD+ => DTDP + H+ + NADP+  (cytosol)
Subsystem: Nucleotides and nucleic acids

1. NAPRTase (rev), EC 2.4.2.11
   H+ + Nicotinate + 5-Phospho-alpha-D-ribose 1-diphosphate <=> Nicotinate D-ribonucleotide + Diphosphate  (cytosol)
Subsystem: Nicotinate and nicotinamide metabolism

1. Nitrite transport, extracellular
   Nitrite [cytosol] <=> Nitrite [extracellular space]
   Genes: Caulobacter_AP07_pacbio_PROKKA_01501
2. Cation Diffusion Facilitator (Cdf) Tcdb:2.A.4.2.3
   Zinc [extracellular space] => Zinc [cytosol]
   Genes: Caulobacter_AP07_pacbio_PROKKA_03103
Subsystem: Channel-type facilitator

1. NAR_syn_2
   Reduced ferredoxin + 2 H+ + Nitrate => Oxidized ferredoxin + H2O + Nitrite  (cytosol)
Subsystem: Nitrite metabolism

1. Ammomnium proton dissociation
   H+ + Ammonia <=> Ammonium  (cytosol)
   Genes: none (spontaneous)
Subsystem: Other

1. Nitrate transport, extracellular
   Nitrate [extracellular space] <=> Nitrate [cytosol]
   Genes: Caulobacter_AP07_pacbio_PROKKA_01501
Subsystem: NO3 transport

1. 2-oxoisovalerate dehydrogenase (acylating; 4-methyl-2-oxopentaoate), EC 1.2.1.25
   4-Methyl-2-oxopentanoate + CoA + NAD+ <=> CO2 + Isovaleryl-CoA + NADH  (cytosol)
Subsystem: Valine, leucine and isoleucine degradation

1. PPPM
   3 H+ + Phosphoenolpyruvate <=> 3-Phosphonopyruvate  (cytosol)
2. P3PCL
   3-Phosphonopyruvate <=> Phosphonoacetaldehyde + CO2 + 2 H+  (cytosol)
Subsystem: Phosphonate and phosphate metabolism

1. Pyridoxamine-pyruvic transaminase
   Pyridoxamine + Pyruvate <=> L-Alanine + Pyridoxal  (cytosol)
Subsystem: Vitamin B6 metabolism

1. PHCHGS
   L 1 Pyrroline 3 hydroxy 5 carboxylate + H2O + H+ <=> L 4 Hydroxyglutamate semialdehyde  (cytosol)
Subsystem: Glyoxylate Biosynthesis

1. Purine nucleoside phosphorylase, EC 2.4.2.1
   Phosphate + N Ribosylnicotinamide <=> H+ + Nicotinamide + Alpha-D-Ribose 1-phosphate  (cytosol)
Subsystem: NAD Metabolism

1. Phosphoribosylamine---glycine ligase, EC 6.3.4.13
   ATP + Glycine + 5-Phospho-beta-D-ribosylamine <=> ADP + N1-(5-Phospho-D-ribosyl)glycinamide + H+ + Phosphate  (cytosol)
Subsystem: Purine metabolism (De novo)

1. Pseudouridylate synthase
   Alpha-D-Ribose 5-phosphate + Uracil => H2O + Pseudouridine 5 phosphate  (cytosol)
   Genes: Caulobacter_AP07_pacbio_PROKKA_01991 or Caulobacter_AP07_pacbio_PROKKA_03463
Subsystem: Translation

1. Pyridoxal oxidase, EC 1.4.3.5
   2 Hydrogen peroxide + Pyridoxamine => 2 H2O + Ammonium + 0.5 O2 + Pyridoxal  (cytosol)
   Genes: Caulobacter_AP07_pacbio_PROKKA_02476
Subsystem: Pyridoxine Metabolism

1. Succinate:fumarate antiporter
   Fumarate [extracellular space] + Succinate [cytosol] <=> Fumarate [cytosol] + Succinate [extracellular space]
Subsystem: FUM transport

1. SUCMALt
   L-Malate [cytosol] + Succinate [extracellular space] <=> L-Malate [extracellular space] + Succinate [cytosol]
Subsystem: MAL transport

1. Sulfite reductase  NADPH2, EC 1.8.1.2
   3 H2O + Hydrogen sulfide + 3 NADP+ <=> 5 H+ + 3 NADPH + Sulfite  (cytosol)
Subsystem: Phosphate and sulfur

1. Toluene  transport out via proton antiport  cytosolexternal
   H+ [periplasm] + Toluene [cytosol] => H+ [cytosol] + Toluene [extracellular space]
   Genes: (Caulobacter_AP07_pacbio_PROKKA_00194 and Caulobacter_AP07_pacbio_PROKKA_02079 and Caulobacter_AP07_pacbio_PROKKA_02080) or (Caulobacter_AP07_pacbio_PROKKA_02771 and Caulobacter_AP07_pacbio_PROKKA_02772 and Caulobacter_AP07_pacbio_PROKKA_05129)
Subsystem: Transport, solvent extrusion

1. Tryptophan transaminase, EC 2.6.1.27
   2-Oxoglutarate + L-Tryptophan <=> L-Glutamate + Indolepyruvate  (cytosol)
Subsystem: Tryptophan metabolism

1. UACCpts
   H2O [cytosol] + Phosphoenolpyruvate [cytosol] + UDP-N-acetyl-3-O-(1-carboxyvinyl)-D-glucosamine [extracellular space] => 3 H+ [cytosol] + Phosphate [cytosol] + Pyruvate [cytosol] + UDP-N-acetyl-3-O-(1-carboxyvinyl)-D-glucosamine [cytosol]
Subsystem: PEP-dependent transporter

1. UDP-N-acetyl-D-glucosamine 2-epimerase (Hydrolysis), EC 3.2.1.183, 5.1.3.14, 5.1.3.7
   H2O + UDP-N-acetyl-D-glucosamine <=> N-Acetyl-D-mannosamine + H+ + UDP  (cytosol)
   Genes: Caulobacter_AP07_pacbio_PROKKA_00147 or Caulobacter_AP07_pacbio_PROKKA_04842
2. UDP-N-acetylglucosamine 4-epimerase, EC 5.1.3.2, 5.1.3.7
   UDP-N-acetyl-D-glucosamine <=> UDP-N-acetyl-D-galactosamine  (cytosol)
Subsystem: Aminosugar metabolism

1. UAGHD
   H+ + NADH + UDP-N-acetyl-3-O-(1-carboxyvinyl)-D-glucosamine => NAD+ + UDP-N-acetylmuramate  (cytosol)
   Genes: Caulobacter_AP07_pacbio_PROKKA_00074
Subsystem: Amino sugar and nucleotide sugar metabolism

1. Lumped reaction for synthesis of pime
   3 O2 + Pimelate => 2 H2O + H+ + Oxaloacetate + Pyruvate  (cytosol)
Subsystem: Coenzymes and prosthetic groups

1. Xylanase (endo-acting) (extracellular)
   H2O + Xylan (8 backbone units, 2 glcur side chain) => 2 Xylan (4 backbone units, 1 glcur side chain)  (extracellular space)
   Genes: Caulobacter_AP07_pacbio_PROKKA_02794
Subsystem: Xylan Metabolism

1. ATP maintenance requirement, EC 3.6.1.15, 3.6.1.3, 3.6.1.5
   ATP + H2O => ADP + H+ + Phosphate  (cytosol)
Subsystem: Biomass and maintenance functions